Glycolysis / Gluconeogenesis in an organism or community that the file does not name
Subsystem of SRR9274917.asm1 (Gibbons-Lab/2021_microbiome_course_data), a genome-scale metabolic model of an organism or community that the file does not name. It holds 23 reactions and 24 genes.
The model file names no subsystems; reactions are grouped by the subsystem or pathway that their identifiers have in BiGG, VMH, KEGG or MetaCyc, so a group may be only a fragment of its pathway.

- Ethanol + NADP+ <-> Acetaldehyde + H+ + NADPH in the cytosol. Alcohol dehydrogenase (ethanol, NADP) (EC 1.1.1.1, 1.1.1.184, 1.1.1.2, 1.1.1.21, 1.1.1.71), encoded by k141_115_22 or k141_4_40 or k141_98_5. KEGG R00746; MetaNetX MNXR95726.
- D-Glycerate 2-phosphate <-> H2O + Phosphoenolpyruvate in the cytosol. Enolase (EC 4.2.1.11), encoded by k141_64_45. Rhea 10164, 10165; KEGG R00658; MetaNetX MNXR97932.
- ADP + H+ + Phosphoenolpyruvate -> ATP + Pyruvate in the cytosol. Pyruvate kinase (EC 2.7.1.40), encoded by k141_64_12. Rhea 18157, 18158; KEGG R00200; MetaNetX MNXR103371.
- L-Lactate + NAD+ <-> H+ + NADH + Pyruvate in the cytosol. L-lactate dehydrogenase (EC 1.1.1.27), encoded by k141_110_68 or k141_4_24 or (k141_110_68 and k141_4_24). Rhea 23444, 23445; KEGG R00703; MetaNetX MNXR101040.
- CoA + NAD+ + Pyruvate -> Acetyl-CoA + CO2 + NADH in the cytosol. Pyruvate dehydrogenase (EC 1.2.1.51, 1.2.4.1, 1.8.1.4, 2.3.1.12), encoded by k141_32_25 or k141_39_13. Rhea 28042, 28043; KEGG R00209; MetaNetX MNXR102425.
- D-Fructose 1,6-bisphosphate <-> Dihydroxyacetone phosphate + Glyceraldehyde 3-phosphate in the cytosol. Fructose-bisphosphate aldolase (EC 4.1.2.13), encoded by k141_16_7. Rhea 14729, 14730; KEGG R01068; MetaNetX MNXR99459.
- Dihydroxyacetone phosphate <-> Glyceraldehyde 3-phosphate in the cytosol. Triose-phosphate isomerase (EC 5.3.1.1), encoded by k141_110_70 or k141_110_71. Rhea 18585, 18586; KEGG R01015; MetaNetX MNXR104918.
- Glyceraldehyde 3-phosphate + NAD+ + Phosphate <-> 3-Phospho-D-glyceroyl phosphate + H+ + NADH in the cytosol. Glyceraldehyde-3-phosphate dehydrogenase (EC 1.2.1.12, 1.2.1.59), encoded by k141_58_55. Rhea 10300, 10301; KEGG R01061; MetaNetX MNXR100040.
- 3-Phospho-D-glyceroyl phosphate + H+ + NADPH -> Glyceraldehyde 3-phosphate + NADP+ + Phosphate in the cytosol. Glyceraldehyde-3-phosphate dehydrogenase (NAD(P)+) (phosphorylating) (EC 1.2.1.13, 1.2.1.59), encoded by k141_58_55. Rhea 10296, 10297; KEGG R01063; MetaNetX MNXR100041.
- 3-Phospho-D-glycerate + ATP <-> 3-Phospho-D-glyceroyl phosphate + ADP in the cytosol. Phosphoglycerate kinase (EC 2.7.2.3), encoded by k141_110_71. Rhea 14801, 14802; KEGG R01512; MetaNetX MNXR102538.
- D-Fructose 1,6-bisphosphate + H2O -> D-Fructose 6-phosphate + Phosphate in the cytosol. Fructose-bisphosphatase (EC 3.1.3.11), encoded by k141_97_37. Rhea 11064, 11065; MetaNetX MNXR99465.
- Beta D glucose 6 phosphate <-> D-Fructose 6-phosphate in the cytosol. Glucose 6 phosphate isomerase (EC 5.3.1.9), encoded by k141_105_1. KEGG R03321; MetaNetX MNXR99910.
- D-Glucose 6-phosphate <-> D-Fructose 6-phosphate in the cytosol. Glucose-6-phosphate isomerase (EC 5.3.1.9), encoded by k141_105_1. MetaNetX MNXR102535.
- Alpha-D-glucose 6 phosphate <-> D-Fructose 6-phosphate in the cytosol. Glucose-6-phosphateisomerase,glycosome, encoded by k141_105_1.
- D-Glucose 1-phosphate + H2O -> D-Glucose + Phosphate in the cytosol. Glucose-1-phosphatase (EC 3.1.3.10), encoded by k141_39_47. Rhea 19933, 19934; KEGG R00304; MetaNetX MNXR99844.
- ATP + D-Glucose -> ADP + D-Glucose 6-phosphate + H+ in the cytosol. Hexokinase (D-glucose:ATP) (EC 2.7.1.1, 2.7.1.2), encoded by k141_128_42 or k141_46_2. Rhea 17825, 17826; KEGG R00299; MetaNetX MNXR100612.
- D-Glucose 6-phosphate + H2O -> D-Glucose + Phosphate in the cytosol. Glucose-6-phosphate phosphatase (EC 3.1.3.58, 3.1.3.9), encoded by k141_39_47 or k141_46_2. Rhea 16689, 16690; KEGG R00303; MetaNetX MNXR99912.
- Dihydrolipolprotein H2S2X + NAD+ -> H+ + Lipoylprotein S2X + NADH in the cytosol. Glycine-cleavage complex (EC 1.8.1.4), encoded by k141_32_25 or k141_39_13 or (k141_115_53 and k141_32_25). KEGG R03815; MetaNetX MNXR100069.
- ATP + D-Glucose 1-phosphate + H+ -> ADPglucose + Diphosphate in the cytosol. Glucose-1-phosphate adenylyltransferase (EC 2.7.7.27), encoded by k141_54_15. Rhea 12120, 12121; KEGG R00948; MetaNetX MNXR100243.
- ATP + Alpha D-glucose -> ADP + Alpha-D-glucose 6 phosphate + H+ in the cytosol. Glucokinase/hexokinase (glc-A), encoded by k141_128_42.
- D-Glycerate 2-phosphate <-> 3-Phospho-D-glycerate in the cytosol. Phosphoglycerate mutase (EC 5.4.2.1, 5.4.2.11, 5.4.2.12), encoded by k141_128_7 or k141_99_34. Rhea 15901, 15902; KEGG R01518; MetaNetX MNXR102547.
- Glycogen C6H10O5 -> Branching glycogen in the cytosol. 1,4-alpha-glucan branching enzyme (glycogen -> bglycogen) (EC 2.4.1.18), encoded by k141_64_23. MetaNetX MNXR100155.
- Branching glycogen -> Glycogen C6H10O5 in the cytosol. Glycogen debranching enzyme (bglycogen -> glycogen) (EC 2.4.1.18), encoded by k141_64_6. MetaNetX MNXR100155.